Degradation of aromatic compounds - Pyxidicoccus parkwayensis
KEGG pathway ppak01220
Organism: Pyxidicoccus parkwayensis (Prokaryotes > Bacteria > Myxococcota > Pyxidicoccus)
Derived from the reference map by orthology, which does not show that the pathway is active here.
Only part of this genome's gene assignments is listed here.
Class: Pathway map

## Reactions
  2-Oxo-2,3-dihydrofuran-5-acetate => 3-Oxoadipate. 2-Oxo-2,3-dihydrofuran-5-acetate + H2O <=> 3-Oxoadipate (R02991, EC 3.1.1.24). Catalysed by 3-oxoadipate enol-lactonase: pcaD (JY651_12975), JY651_27240.
  2-Hydroxy-6-oxo-octa-2,4-dienoate => Propanoate + 2-Hydroxy-2,4-pentadienoate. 2-Hydroxy-6-oxo-octa-2,4-dienoate + H2O <=> 2-Hydroxy-2,4-pentadienoate + Propanoate (R05366, EC 3.7.1.-). Catalysed by 2-hydroxy-6-oxo-octa-2,4-dienoate hydrolase: JY651_50785.
  1-Hydroxymethylnaphthalene => 1-Naphthaldehyde. 1-Hydroxymethylnaphthalene + NAD+ <=> 1-Naphthaldehyde + NADH + H+ (R06917, EC 1.1.1.1). Catalysed by S-(hydroxymethyl)glutathione dehydrogenase / alcohol dehydrogenase: JY651_06165; alcohol dehydrogenase, propanol-preferring: JY651_37490.
  (2-Naphthyl)methanol => 2-Naphthaldehyde. (2-Naphthyl)methanol + NAD+ <=> 2-Naphthaldehyde + NADH + H+ (R06927, EC 1.1.1.1). Catalysed by S-(hydroxymethyl)glutathione dehydrogenase / alcohol dehydrogenase: JY651_06165; alcohol dehydrogenase, propanol-preferring: JY651_37490.
